# Sulfur cycle - Cycloclasticus sp. P1
KEGG pathway cyq01320
Organism: Cycloclasticus sp. P1 (Prokaryotes > Bacteria > other Gammaproteobacteria > Cycloclasticus)
Projected from a reference pathway through KEGG orthologs, so not all of it need apply to this organism.
Class: Pathway map

[Assimilatory sulfate reduction, sulfate => H2S (module M00176, partly present)]
1) Sulfate => Adenylyl sulfate. ATP + Sulfate <=> Diphosphate + Adenylyl sulfate (R00529, EC 2.7.7.4). Catalysed by sulfate adenylyltransferase subunit 1: Q91_1990; sulfate adenylyltransferase subunit 2: Q91_1991.
2) Adenylyl sulfate => 3'-Phosphoadenylyl sulfate. ATP + Adenylyl sulfate <=> ADP + 3'-Phosphoadenylyl sulfate (R00509, EC 2.7.1.25). Catalysed by adenylylsulfate kinase: Q91_1988, Q91_1989.
3) 3'-Phosphoadenylyl sulfate => Sulfite. Thioredoxin + 3'-Phosphoadenylyl sulfate <=> Thioredoxin disulfide + Sulfite + Adenosine 3',5'-bisphosphate (R02021, EC 1.8.4.8). Catalysed by phosphoadenosine phosphosulfate reductase: cysH (Q91_1686).
4) Sulfite => Hydrogen sulfide. Hydrogen sulfide + 3 NADP+ + 3 H2O <=> Sulfite + 3 NADPH + 3 H+ (R00858, EC 1.8.1.2). Catalysed by sulfite reductase (NADPH) hemoprotein beta-component: Q91_0042.

[Further reactions]
Thiosulfate => Sulfate. Thiosulfate + 5 H2O + 8 Ferricytochrome c <=> 2 Sulfate + 8 Ferrocytochrome c + 10 H+ (R10151). Catalysed by sulfur-oxidizing protein SoxY: Q91_1397; sulfur-oxidizing protein SoxZ: soxZ (Q91_1398).
Hydrogen sulfide => L-Cysteine. O-Acetyl-L-serine + Hydrogen sulfide <=> L-Cysteine + Acetate (R00897, EC 2.5.1.47). Catalysed by cysteine synthase: Q91_1615.

[Modules complete in this genome]
Cysteine biosynthesis, serine => cysteine (M00021)
